Metabolic pathways - Desulfomarina profundi (part 3 of 6)
KEGG pathway dbk01100
Organism: Desulfomarina profundi (Prokaryotes > Bacteria > Thermodesulfobacteriota > Desulfomarina)
The steps and any description are KEGG's general ones. This genome's genes are matched to them by orthology.
Only part of this genome's gene assignments is listed here.

Tetrahydrofolate biosynthesis, GTP => THF (module M00126, partly present):
(12) Dihydrofolate <=> Tetrahydrofolate. Tetrahydrofolate + NAD+ <=> Dihydrofolate + NADH + H+ (R00936, EC 1.5.1.3). Catalysed by dihydrofolate reductase: DGMP_37170. Alternatively: Tetrahydrofolate + NADP+ <=> Dihydrofolate + NADPH + H+ (R00939, EC 1.5.1.3). Catalysed by dihydrofolate reductase: DGMP_37170.

Histidine biosynthesis, PRPP => histidine (module M00026, partly present):
(1) 5-Phospho-alpha-D-ribose 1-diphosphate <=> 1-(5-Phospho-D-ribosyl)-ATP. 1-(5-Phospho-D-ribosyl)-ATP + Diphosphate <=> ATP + 5-Phospho-alpha-D-ribose 1-diphosphate (R01071, EC 2.4.2.17). Catalysed by ATP phosphoribosyltransferase: hisG (DGMP_13310).
(2) 1-(5-Phospho-D-ribosyl)-ATP <=> Phosphoribosyl-AMP. Reaction R04035.
(3) Phosphoribosyl-AMP <=> 5-(5-Phospho-D-ribosylaminoformimino)-1-(5-phosphoribosyl)-imidazole-4-carboxamide. Phosphoribosyl-AMP + H2O <=> 5-(5-Phospho-D-ribosylaminoformimino)-1-(5-phosphoribosyl)-imidazole-4-carboxamide (R04037, EC 3.5.4.19). Catalysed by phosphoribosyl-AMP cyclohydrolase: DGMP_13300.
(4) 5-(5-Phospho-D-ribosylaminoformimino)-1-(5-phosphoribosyl)-imidazole-4-carboxamide <=> N-(5'-Phospho-D-1'-ribulosylformimino)-5-amino-1-(5''-phospho-D-ribosyl)-4-imidazolecarboxamide (R04640, EC 5.3.1.16). Catalysed by phosphoribosylformimino-5-aminoimidazole carboxamide ribotide isomerase: DGMP_20450.
(5) N-(5'-Phospho-D-1'-ribulosylformimino)-5-amino-1-(5''-phospho-D-ribosyl)-4-imidazolecarboxamide <=> D-erythro-1-(Imidazol-4-yl)glycerol 3-phosphate. N-(5'-Phospho-D-1'-ribulosylformimino)-5-amino-1-(5''-phospho-D-ribosyl)-4-imidazolecarboxamide + L-Glutamine <=> D-erythro-1-(Imidazol-4-yl)glycerol 3-phosphate + 1-(5'-Phosphoribosyl)-5-amino-4-imidazolecarboxamide + L-Glutamate (R04558, EC 4.3.2.10). Catalysed by imidazole glycerol-phosphate synthase subunit HisF: hisF_1 (DGMP_13610), hisF_2 (DGMP_13700), DGMP_14540; imidazole glycerol-phosphate synthase subunit HisH: hisH (DGMP_13600), hisH1 (DGMP_13710).
(6) D-erythro-1-(Imidazol-4-yl)glycerol 3-phosphate <=> 3-(Imidazol-4-yl)-2-oxopropyl phosphate. D-erythro-1-(Imidazol-4-yl)glycerol 3-phosphate <=> 3-(Imidazol-4-yl)-2-oxopropyl phosphate + H2O (R03457, EC 4.2.1.19). Catalysed by imidazoleglycerol-phosphate dehydratase: DGMP_18320.
(7) 3-(Imidazol-4-yl)-2-oxopropyl phosphate <=> L-Histidinol phosphate. L-Histidinol phosphate + 2-Oxoglutarate <=> 3-(Imidazol-4-yl)-2-oxopropyl phosphate + L-Glutamate (R03243, EC 2.6.1.9). Catalysed by histidinol-phosphate aminotransferase: hisC (DGMP_34050).
(8) L-Histidinol phosphate <=> L-Histidinol. L-Histidinol phosphate + H2O <=> L-Histidinol + Orthophosphate (R03013, EC 3.1.3.15). Catalysed by histidinol-phosphatase (PHP family): hisK (DGMP_07190), DGMP_29650.
(9) L-Histidinol <=> L-Histidinal. L-Histidinol + NAD+ <=> L-Histidinal + NADH + H+ (R03012, EC 1.1.1.23). Catalysed by histidinol dehydrogenase: hisD (DGMP_25740).
(10) L-Histidinal <=> L-Histidine. L-Histidinal + H2O + NAD+ <=> L-Histidine + NADH + H+ (R01163, EC 1.1.1.23). Catalysed by histidinol dehydrogenase: hisD.

De novo purine biosynthesis, PRPP + glutamine => IMP (module M00048, partly present):
(1) 5-Phospho-alpha-D-ribose 1-diphosphate + L-Glutamine <=> 5-Phosphoribosylamine. 5-Phosphoribosylamine + Diphosphate + L-Glutamate <=> L-Glutamine + 5-Phospho-alpha-D-ribose 1-diphosphate + H2O (R01072, EC 2.4.2.14). Catalysed by amidophosphoribosyltransferase: purF (DGMP_34970).
(2) 5-Phosphoribosylamine <=> 5'-Phosphoribosylglycinamide. ATP + 5-Phosphoribosylamine + Glycine <=> ADP + Orthophosphate + 5'-Phosphoribosylglycinamide (R04144, EC 6.3.4.13). Catalysed by phosphoribosylamine---glycine ligase: DGMP_14000.
(3) 5'-Phosphoribosylglycinamide <=> 5'-Phosphoribosyl-N-formylglycinamide. 10-Formyltetrahydrofolate + 5'-Phosphoribosylglycinamide <=> Tetrahydrofolate + 5'-Phosphoribosyl-N-formylglycinamide (R04325, EC 2.1.2.2). Catalysed by phosphoribosylglycinamide formyltransferase 1: purN (DGMP_09920).
(4) 5'-Phosphoribosyl-N-formylglycinamide <=> 2-(Formamido)-N1-(5'-phosphoribosyl)acetamidine. ATP + 5'-Phosphoribosyl-N-formylglycinamide + L-Glutamine + H2O <=> ADP + Orthophosphate + 2-(Formamido)-N1-(5'-phosphoribosyl)acetamidine + L-Glutamate (R04463, EC 6.3.5.3). Catalysed by phosphoribosylformylglycinamidine synthase: purL (DGMP_36050).
(5) 2-(Formamido)-N1-(5'-phosphoribosyl)acetamidine <=> Aminoimidazole ribotide. ATP + 2-(Formamido)-N1-(5'-phosphoribosyl)acetamidine <=> ADP + Orthophosphate + Aminoimidazole ribotide (R04208, EC 6.3.3.1). Catalysed by phosphoribosylformylglycinamidine cyclo-ligase: purM (DGMP_14340).
(6) Aminoimidazole ribotide <=> 5-Carboxyamino-1-(5-phospho-D-ribosyl)imidazole. Reaction R07404.
(7) 5-Carboxyamino-1-(5-phospho-D-ribosyl)imidazole <=> 1-(5-Phospho-D-ribosyl)-5-amino-4-imidazolecarboxylate. Reaction R07405.
(8) 1-(5-Phospho-D-ribosyl)-5-amino-4-imidazolecarboxylate <=> 1-(5'-Phosphoribosyl)-5-amino-4-(N-succinocarboxamide)-imidazole. ATP + 1-(5-Phospho-D-ribosyl)-5-amino-4-imidazolecarboxylate + L-Aspartate <=> ADP + Orthophosphate + 1-(5'-Phosphoribosyl)-5-amino-4-(N-succinocarboxamide)-imidazole (R04591, EC 6.3.2.6). Catalysed by phosphoribosylaminoimidazole-succinocarboxamide synthase: purC (DGMP_16100).
(9) 1-(5'-Phosphoribosyl)-5-amino-4-(N-succinocarboxamide)-imidazole <=> 1-(5'-Phosphoribosyl)-5-amino-4-imidazolecarboxamide. 1-(5'-Phosphoribosyl)-5-amino-4-(N-succinocarboxamide)-imidazole <=> Fumarate + 1-(5'-Phosphoribosyl)-5-amino-4-imidazolecarboxamide (R04559, EC 4.3.2.2). Catalysed by adenylosuccinate lyase: DGMP_14810.
(10) 1-(5'-Phosphoribosyl)-5-amino-4-imidazolecarboxamide <=> 1-(5'-Phosphoribosyl)-5-formamido-4-imidazolecarboxamide. 10-Formyltetrahydrofolate + 1-(5'-Phosphoribosyl)-5-amino-4-imidazolecarboxamide <=> Tetrahydrofolate + 1-(5'-Phosphoribosyl)-5-formamido-4-imidazolecarboxamide (R04560, EC 2.1.2.3). Catalysed by phosphoribosylaminoimidazolecarboxamide formyltransferase / IMP cyclohydrolase: DGMP_03480.
(11) 1-(5'-Phosphoribosyl)-5-formamido-4-imidazolecarboxamide <=> IMP. IMP + H2O <=> 1-(5'-Phosphoribosyl)-5-formamido-4-imidazolecarboxamide (R01127, EC 3.5.4.10). Catalysed by phosphoribosylaminoimidazolecarboxamide formyltransferase / IMP cyclohydrolase: DGMP_03480.

KDO2-lipid A biosynthesis, Raetz pathway, LpxL-LpxM type (module M00060, partly present):
(1) UDP-N-acetyl-alpha-D-glucosamine <=> UDP-3-O-(3-hydroxytetradecanoyl)-N-acetylglucosamine. (3R)-3-Hydroxytetradecanoyl-[acyl-carrier protein] + UDP-N-acetyl-alpha-D-glucosamine <=> Acyl-carrier protein + UDP-3-O-(3-hydroxytetradecanoyl)-N-acetylglucosamine (R04567, EC 2.3.1.129). Catalysed by UDP-N-acetylglucosamine acyltransferase: lpxA (DGMP_12290).
(2) UDP-3-O-(3-hydroxytetradecanoyl)-N-acetylglucosamine <=> UDP-3-O-(3-hydroxytetradecanoyl)-D-glucosamine. UDP-3-O-(3-hydroxytetradecanoyl)-N-acetylglucosamine + H2O <=> UDP-3-O-(3-hydroxytetradecanoyl)-D-glucosamine + Acetate (R04587, EC 3.5.1.108). Catalysed by UDP-3-O-[3-hydroxymyristoyl] N-acetylglucosamine deacetylase: lpxC (DGMP_15140).
(3) UDP-3-O-(3-hydroxytetradecanoyl)-D-glucosamine <=> UDP-2,3-bis(3-hydroxytetradecanoyl)glucosamine. UDP-3-O-(3-hydroxytetradecanoyl)-D-glucosamine + (3R)-3-Hydroxytetradecanoyl-[acyl-carrier protein] <=> UDP-2,3-bis(3-hydroxytetradecanoyl)glucosamine + Acyl-carrier protein (R04550, EC 2.3.1.191). Catalysed by UDP-3-O-[3-hydroxymyristoyl] glucosamine N-acyltransferase: lpxD (DGMP_12270).
(4) UDP-2,3-bis(3-hydroxytetradecanoyl)glucosamine <=> Lipid X. UDP-2,3-bis(3-hydroxytetradecanoyl)glucosamine + H2O <=> UMP + Lipid X (R04549, EC 3.6.1.54). Catalysed by UDP-2,3-diacylglucosamine hydrolase: DGMP_12300.
(5) UDP-2,3-bis(3-hydroxytetradecanoyl)glucosamine + Lipid X <=> Lipid A disaccharide. UDP-2,3-bis(3-hydroxytetradecanoyl)glucosamine + Lipid X <=> UDP + Lipid A disaccharide (R04606, EC 2.4.1.182). Catalysed by lipid-A-disaccharide synthase: DGMP_15050.
(6) Lipid A disaccharide <=> 2,3,2'3'-Tetrakis(3-hydroxytetradecanoyl)-D-glucosaminyl-1,6-beta-D-glucosamine 1,4'-bisphosphate. ATP + Lipid A disaccharide <=> ADP + 2,3,2'3'-Tetrakis(3-hydroxytetradecanoyl)-D-glucosaminyl-1,6-beta-D-glucosamine 1,4'-bisphosphate (R04657, EC 2.7.1.130). Catalysed by tetraacyldisaccharide 4'-kinase: lpxK (DGMP_15130).
(7) 2,3,2'3'-Tetrakis(3-hydroxytetradecanoyl)-D-glucosaminyl-1,6-beta-D-glucosamine 1,4'-bisphosphate <=> 3-Deoxy-D-manno-octulosonyl-lipid IV(A). 2,3,2'3'-Tetrakis(3-hydroxytetradecanoyl)-D-glucosaminyl-1,6-beta-D-glucosamine 1,4'-bisphosphate + CMP-3-deoxy-D-manno-octulosonate <=> 3-Deoxy-D-manno-octulosonyl-lipid IV(A) + CMP (R04658, EC 2.4.99.12). Catalysed by 3-deoxy-D-manno-octulosonic-acid transferase: kdtA (DGMP_09510), DGMP_32950.
(8) 3-Deoxy-D-manno-octulosonyl-lipid IV(A) <=> KDO2-lipid IVA. 3-Deoxy-D-manno-octulosonyl-lipid IV(A) + CMP-3-deoxy-D-manno-octulosonate <=> KDO2-lipid IVA + CMP (R05074, EC 2.4.99.13). Catalysed by 3-deoxy-D-manno-octulosonic-acid transferase: kdtA, DGMP_32950.
(9) KDO2-lipid IVA <=> Lauroyl-KDO2-lipid IV(A). Dodecanoyl-[acyl-carrier protein] + KDO2-lipid IVA <=> Lauroyl-KDO2-lipid IV(A) + Acyl-carrier protein (R05146, EC 2.3.1.241). Catalysed by Kdo2-lipid IVA lauroyltransferase/acyltransferase: DGMP_13370.
(10) Lauroyl-KDO2-lipid IV(A) <=> KDO2-lipid A. Reaction R05075.

Lysine biosynthesis, succinyl-DAP pathway, aspartate => lysine (module M00016, partly present):
(1) L-Aspartate <=> 4-Phospho-L-aspartate. Reaction R00480 (DGMP_33250), as in step 1 of module M00527.
(2) 4-Phospho-L-aspartate <=> L-Aspartate 4-semialdehyde. Reaction R02291 (asd), as in step 2 of module M00527.
(3) L-Aspartate 4-semialdehyde <=> (2S,4S)-4-Hydroxy-2,3,4,5-tetrahydrodipicolinate. Reaction R10147 (dapA), as in step 3 of module M00527.
(4) (2S,4S)-4-Hydroxy-2,3,4,5-tetrahydrodipicolinate <=> 2,3,4,5-Tetrahydrodipicolinate. Reaction R04198 (dapB1), as in step 4 of module M00527. Alternatively: Reaction R04199 (dapB1), as in step 4 of module M00527.
(5) 2,3,4,5-Tetrahydrodipicolinate <=> N-Succinyl-2-L-amino-6-oxoheptanedioate. Reaction R04365.
(6) N-Succinyl-2-L-amino-6-oxoheptanedioate <=> N-Succinyl-LL-2,6-diaminoheptanedioate. N-Succinyl-LL-2,6-diaminoheptanedioate + 2-Oxoglutarate <=> N-Succinyl-2-L-amino-6-oxoheptanedioate + L-Glutamate (R04475, EC 2.6.1.17). Catalysed by acetylornithine/N-succinyldiaminopimelate aminotransferase: argD_2.
(7) N-Succinyl-LL-2,6-diaminoheptanedioate <=> LL-2,6-Diaminoheptanedioate. N-Succinyl-LL-2,6-diaminoheptanedioate + H2O <=> Succinate + LL-2,6-Diaminoheptanedioate (R02734, EC 3.5.1.18). Catalysed by succinyl-diaminopimelate desuccinylase: dapE (DGMP_27150).
(8) LL-2,6-Diaminoheptanedioate <=> meso-2,6-Diaminoheptanedioate. Reaction R02735 (dapF), as in step 6 of module M00527.
(9) meso-2,6-Diaminoheptanedioate <=> L-Lysine. Reaction R00451 (lysA), as in step 7 of module M00527.

Cobalamin biosynthesis, cobyrinate a,c-diamide => cobalamin (module M00122, partly present):
(1) Cob(II)yrinate a,c diamide <=> Adenosyl cobyrinate a,c diamide. 2 ATP + 2 Cob(II)yrinate a,c diamide + [Reduced NADPH---hemoprotein reductase] <=> 2 Triphosphate + 2 Adenosyl cobyrinate a,c diamide + [Oxidized NADPH---hemoprotein reductase] (R12184, EC 2.5.1.17). Catalysed by cob(I)alamin adenosyltransferase: cobA_1 (DGMP_12100), cobA_2 (DGMP_31430).
(2) Adenosyl cobyrinate a,c diamide <=> Adenosyl cobyrinate hexaamide. Adenosyl cobyrinate a,c diamide + 4 L-Glutamine + 4 ATP + 4 H2O <=> Adenosyl cobyrinate hexaamide + 4 L-Glutamate + 4 Orthophosphate + 4 ADP (R05225, EC 6.3.5.10). Catalysed by adenosylcobyric acid synthase: DGMP_15220, DGMP_15230.
(3) Adenosyl cobyrinate hexaamide <=> Adenosyl cobinamide. ATP + Adenosyl cobyrinate hexaamide + (R)-1-Aminopropan-2-ol <=> ADP + Orthophosphate + Adenosyl cobinamide (R07302, EC 6.3.1.10). Catalysed by adenosylcobinamide-phosphate synthase: cobD (DGMP_15210).
(4) Adenosyl cobinamide <=> Adenosyl cobinamide phosphate. Adenosyl cobinamide + ATP <=> Adenosyl cobinamide phosphate + ADP (R05221, EC 2.7.1.156). Catalysed by adenosylcobinamide kinase / adenosylcobinamide-phosphate guanylyltransferase: cobP (DGMP_15260). Alternatively: Adenosyl cobinamide + GTP <=> Adenosyl cobinamide phosphate + GDP (R06558, EC 2.7.1.156). Catalysed by adenosylcobinamide kinase / adenosylcobinamide-phosphate guanylyltransferase: cobP.
  Alternative to steps 3-4: Adenosyl cobyrinate hexaamide <=> Adenosyl cobinamide phosphate. Adenosyl cobyrinate hexaamide + D-1-Aminopropan-2-ol O-phosphate + ATP <=> Adenosyl cobinamide phosphate + ADP + Orthophosphate (R06529, EC 6.3.1.10). Catalysed by adenosylcobinamide-phosphate synthase: cobD.
(5) Adenosyl cobinamide phosphate <=> Adenosine-GDP-cobinamide. Adenosyl cobinamide phosphate + GTP <=> Adenosine-GDP-cobinamide + Diphosphate (R05222, EC 2.7.7.62). Catalysed by adenosylcobinamide kinase / adenosylcobinamide-phosphate guanylyltransferase: cobP.
(6) New starting compound: Dimethylbenzimidazole <=> N1-(5-Phospho-alpha-D-ribosyl)-5,6-dimethylbenzimidazole. Nicotinate D-ribonucleotide + Dimethylbenzimidazole <=> Nicotinate + N1-(5-Phospho-alpha-D-ribosyl)-5,6-dimethylbenzimidazole + H+ (R04148, EC 2.4.2.21). Catalysed by nicotinate-nucleotide--dimethylbenzimidazole phosphoribosyltransferase: cobT (DGMP_15250), DGMP_32350.
(7) N1-(5-Phospho-alpha-D-ribosyl)-5,6-dimethylbenzimidazole <=> alpha-Ribazole. Reaction R04594.
(8) Adenosine-GDP-cobinamide + alpha-Ribazole <=> Cobamide coenzyme. Cobamide coenzyme + GMP <=> Adenosine-GDP-cobinamide + alpha-Ribazole (R05223, EC 2.7.8.26). Catalysed by adenosylcobinamide-GDP ribazoletransferase: DGMP_15240.

Reductive pentose phosphate cycle (Calvin cycle) (module M00165, partly present):
(1) CO2 + D-Ribulose 1,5-bisphosphate <=> 3-Phospho-D-glycerate. Reaction R00024.
(2) 3-Phospho-D-glycerate <=> 3-Phospho-D-glyceroyl phosphate. Reaction R01512 (pgk), as in step 7 of module M00001.
(3) 3-Phospho-D-glyceroyl phosphate <=> D-Glyceraldehyde 3-phosphate. Reaction R01061 (gapA, DGMP_29730), as in step 6 of module M00001.
(4) D-Glyceraldehyde 3-phosphate <=> Glycerone phosphate. Reaction R01015 (DGMP_00310, tpi), as in step 5 of module M00001.
(5) D-Glyceraldehyde 3-phosphate + Glycerone phosphate <=> D-Fructose 1,6-bisphosphate. Reaction R01068 (DGMP_09230), as in step 4 of module M00001.
(6) D-Fructose 1,6-bisphosphate <=> D-Fructose 6-phosphate. Reaction R00762 (fbp), as in step 8 of module M00003.
(7) D-Fructose 6-phosphate + D-Glyceraldehyde 3-phosphate <=> D-Erythrose 4-phosphate + D-Xylulose 5-phosphate. Reaction R01067.
(8) D-Erythrose 4-phosphate + Glycerone phosphate <=> Sedoheptulose 1,7-bisphosphate. Sedoheptulose 1,7-bisphosphate <=> Glycerone phosphate + D-Erythrose 4-phosphate (R01829, EC 4.1.2.13). Catalysed by fructose-bisphosphate aldolase, class II: DGMP_09230.
(9) From the product of step 7: D-Erythrose 4-phosphate + D-Fructose 6-phosphate <=> Sedoheptulose 7-phosphate + D-Glyceraldehyde 3-phosphate. Sedoheptulose 7-phosphate + D-Glyceraldehyde 3-phosphate <=> D-Erythrose 4-phosphate + D-Fructose 6-phosphate (R08575, EC 2.2.1.2). Catalysed by transaldolase: tal (DGMP_22650).
(10) From the product of step 8: Sedoheptulose 1,7-bisphosphate <=> Sedoheptulose 7-phosphate. Reaction R01845.
(11) Sedoheptulose 7-phosphate + D-Glyceraldehyde 3-phosphate <=> D-Ribose 5-phosphate + D-Xylulose 5-phosphate. Reaction R01641.
(12) D-Ribose 5-phosphate <=> D-Ribulose 5-phosphate (R01056, EC 5.3.1.6). Catalysed by ribose 5-phosphate isomerase B: DGMP_11150.
(13) From the product of step 11: D-Xylulose 5-phosphate <=> D-Ribulose 5-phosphate. D-Ribulose 5-phosphate <=> D-Xylulose 5-phosphate (R01529, EC 5.1.3.1). Catalysed by ribulose-phosphate 3-epimerase: rpe (DGMP_00380).
(14) D-Ribulose 5-phosphate <=> D-Ribulose 1,5-bisphosphate. Reaction R01523.

Riboflavin biosynthesis, plants and bacteria, GTP => riboflavin/FMN/FAD (module M00125, partly present):
(1) GTP <=> 2,5-Diamino-6-(5-phospho-D-ribosylamino)pyrimidin-4(3H)-one. GTP + 4 H2O <=> Formate + 2,5-Diamino-6-(5-phospho-D-ribosylamino)pyrimidin-4(3H)-one + 2 Orthophosphate (R00425, EC 3.5.4.25). Catalysed by 3,4-dihydroxy 2-butanone 4-phosphate synthase / GTP cyclohydrolase II: ribA (DGMP_04440).
(2) 2,5-Diamino-6-(5-phospho-D-ribosylamino)pyrimidin-4(3H)-one <=> 5-Amino-6-(5'-phosphoribosylamino)uracil. 2,5-Diamino-6-(5-phospho-D-ribosylamino)pyrimidin-4(3H)-one + H2O <=> 5-Amino-6-(5'-phosphoribosylamino)uracil + Ammonia (R03459, EC 3.5.4.26). Catalysed by diaminohydroxyphosphoribosylaminopyrimidine deaminase / 5-amino-6-(5-phosphoribosylamino)uracil reductase: DGMP_11170.
(3) 5-Amino-6-(5'-phosphoribosylamino)uracil <=> 5-Amino-6-(5'-phospho-D-ribitylamino)uracil. 5-Amino-6-(5'-phospho-D-ribitylamino)uracil + NADP+ <=> 5-Amino-6-(5'-phosphoribosylamino)uracil + NADPH + H+ (R03458, EC 1.1.1.193). Catalysed by diaminohydroxyphosphoribosylaminopyrimidine deaminase / 5-amino-6-(5-phosphoribosylamino)uracil reductase: DGMP_11170.
(4) 5-Amino-6-(5'-phospho-D-ribitylamino)uracil <=> 5-Amino-6-(1-D-ribitylamino)uracil. Reaction R07280.
(5) New starting compound: D-Ribulose 5-phosphate <=> L-3,4-Dihydroxybutan-2-one 4-phosphate. D-Ribulose 5-phosphate <=> L-3,4-Dihydroxybutan-2-one 4-phosphate + Formate (R07281, EC 4.1.99.12). Catalysed by 3,4-dihydroxy 2-butanone 4-phosphate synthase: ribB (DGMP_30210); 3,4-dihydroxy 2-butanone 4-phosphate synthase / GTP cyclohydrolase II: ribA.
(6) 5-Amino-6-(1-D-ribitylamino)uracil + L-3,4-Dihydroxybutan-2-one 4-phosphate <=> 6,7-Dimethyl-8-(D-ribityl)lumazine. 5-Amino-6-(1-D-ribitylamino)uracil + L-3,4-Dihydroxybutan-2-one 4-phosphate <=> 6,7-Dimethyl-8-(D-ribityl)lumazine + 2 H2O + Orthophosphate (R04457, EC 2.5.1.78). Catalysed by 6,7-dimethyl-8-ribityllumazine synthase: DGMP_04450.
(7) 6,7-Dimethyl-8-(D-ribityl)lumazine <=> Riboflavin. 2 6,7-Dimethyl-8-(D-ribityl)lumazine <=> Riboflavin + 5-Amino-6-(1-D-ribitylamino)uracil (R00066, EC 2.5.1.9). Catalysed by riboflavin synthase: ribE (DGMP_04430).
(8) Riboflavin <=> FMN. ATP + Riboflavin <=> ADP + FMN (R00549, EC 2.7.1.26). Catalysed by riboflavin kinase / FMN adenylyltransferase: ribF (DGMP_04390).
(9) FMN <=> FAD. ATP + FMN <=> Diphosphate + FAD (R00161, EC 2.7.7.2). Catalysed by riboflavin kinase / FMN adenylyltransferase: ribF.

Deoxyribonucleotide biosynthesis, ADP/GDP/CDP/UDP => dATP/dGTP/dCTP/dUTP (module M00053, partly present):
(1) ADP <=> dADP. dADP + Thioredoxin disulfide + H2O <=> Thioredoxin + ADP (R02017, EC 1.17.4.1). Catalysed by ribonucleoside-diphosphate reductase alpha chain: nrdJ (DGMP_10270).
(2) dADP <=> dATP. ATP + dADP <=> ADP + dATP (R01137, EC 2.7.4.6). Catalysed by nucleoside-diphosphate kinase: ndk.
(3) New starting compound: GDP <=> dGDP. dGDP + Thioredoxin disulfide + H2O <=> GDP + Thioredoxin (R02019, EC 1.17.4.1). Catalysed by ribonucleoside-diphosphate reductase alpha chain: nrdJ.
(4) dGDP <=> dGTP. ATP + dGDP <=> ADP + dGTP (R01857, EC 2.7.4.6). Catalysed by nucleoside-diphosphate kinase: ndk.
(5) New starting compound: CDP <=> dCDP. dCDP + Thioredoxin disulfide + H2O <=> Thioredoxin + CDP (R02024, EC 1.17.4.1). Catalysed by ribonucleoside-diphosphate reductase alpha chain: nrdJ.
(6) dCDP <=> dCTP. ATP + dCDP <=> ADP + dCTP (R02326, EC 2.7.4.6). Catalysed by nucleoside-diphosphate kinase: ndk.
(7) New starting compound: UDP <=> dUDP. dUDP + Thioredoxin disulfide + H2O <=> Thioredoxin + UDP (R02018, EC 1.17.4.1). Catalysed by ribonucleoside-diphosphate reductase alpha chain: nrdJ.
(8) dUDP <=> dUTP. ATP + dUDP <=> ADP + dUTP (R02331, EC 2.7.4.6). Catalysed by nucleoside-diphosphate kinase: ndk.

Heme biosynthesis, plants and bacteria, glutamate => heme (module M00121, partly present):
(1) L-Glutamate <=> L-Glutamyl-tRNA(Glu). tRNA(Glu) + L-Glutamate + ATP <=> L-Glutamyl-tRNA(Glu) + Diphosphate + AMP (R05578, EC 6.1.1.17). Catalysed by glutamyl-tRNA synthetase: gltX (DGMP_08750).
(2) L-Glutamyl-tRNA(Glu) <=> (S)-4-Amino-5-oxopentanoate. L-Glutamyl-tRNA(Glu) + NADPH + H+ <=> (S)-4-Amino-5-oxopentanoate + tRNA(Glu) + NADP+ (R04109, EC 1.2.1.70). Catalysed by glutamyl-tRNA reductase: DGMP_25110, DGMP_25120.
(3) (S)-4-Amino-5-oxopentanoate <=> 5-Aminolevulinate. 5-Aminolevulinate <=> (S)-4-Amino-5-oxopentanoate (R02272, EC 5.4.3.8). Catalysed by glutamate-1-semialdehyde 2,1-aminomutase: hemL (DGMP_00590).
(4) 5-Aminolevulinate <=> Porphobilinogen. 2 5-Aminolevulinate <=> Porphobilinogen + 2 H2O (R00036, EC 4.2.1.24). Catalysed by porphobilinogen synthase: hemB (DGMP_10300).
(5) Porphobilinogen <=> Hydroxymethylbilane. 4 Porphobilinogen + H2O <=> Hydroxymethylbilane + 4 Ammonia (R00084, EC 2.5.1.61). Catalysed by hydroxymethylbilane synthase: hemC (DGMP_36370).
(6) Hydroxymethylbilane <=> Uroporphyrinogen III. Hydroxymethylbilane <=> Uroporphyrinogen III + H2O (R03165, EC 4.2.1.75). Catalysed by uroporphyrinogen III methyltransferase / synthase: DGMP_28260.
(7) Uroporphyrinogen III <=> Coproporphyrinogen III. Uroporphyrinogen III <=> Coproporphyrinogen III + 4 CO2 (R03197, EC 4.1.1.37). Catalysed by uroporphyrinogen decarboxylase: hemE (DGMP_25780).
(8) Coproporphyrinogen III <=> Protoporphyrinogen IX. Reaction R03220 or R06895.
(9) Protoporphyrinogen IX <=> Protoporphyrin. Reaction R03222 or R09489 or R12605.
(10) Protoporphyrin <=> Heme. Protoporphyrin + Fe2+ <=> Heme + 2 H+ (R00310, EC 4.98.1.1). Catalysed by protoporphyrin/coproporphyrin ferrochelatase: DGMP_03710.

C5 isoprenoid biosynthesis, non-mevalonate pathway (module M00096, partly present):
(1) D-Glyceraldehyde 3-phosphate + Pyruvate <=> 1-Deoxy-D-xylulose 5-phosphate. Pyruvate + D-Glyceraldehyde 3-phosphate <=> 1-Deoxy-D-xylulose 5-phosphate + CO2 (R05636, EC 2.2.1.7). Catalysed by 1-deoxy-D-xylulose-5-phosphate synthase: dxs1 (DGMP_09250).
(2) 1-Deoxy-D-xylulose 5-phosphate <=> 2-C-Methyl-D-erythritol 4-phosphate. 2-C-Methyl-D-erythritol 4-phosphate + NADP+ <=> 1-Deoxy-D-xylulose 5-phosphate + NADPH + H+ (R05688, EC 1.1.1.267). Catalysed by 1-deoxy-D-xylulose-5-phosphate reductoisomerase: dxr (DGMP_05030).
(3) 2-C-Methyl-D-erythritol 4-phosphate <=> 4-(Cytidine 5'-diphospho)-2-C-methyl-D-erythritol. 2-C-Methyl-D-erythritol 4-phosphate + CTP <=> 4-(Cytidine 5'-diphospho)-2-C-methyl-D-erythritol + Diphosphate (R05633, EC 2.7.7.60). Catalysed by 2-C-methyl-D-erythritol 4-phosphate cytidylyltransferase / 2-C-methyl-D-erythritol 2,4-cyclodiphosphate synthase: ispDF (DGMP_34950).
(4) 4-(Cytidine 5'-diphospho)-2-C-methyl-D-erythritol <=> 2-Phospho-4-(cytidine 5'-diphospho)-2-C-methyl-D-erythritol. 4-(Cytidine 5'-diphospho)-2-C-methyl-D-erythritol + ATP <=> 2-Phospho-4-(cytidine 5'-diphospho)-2-C-methyl-D-erythritol + ADP (R05634, EC 2.7.1.148). Catalysed by 4-diphosphocytidyl-2-C-methyl-D-erythritol kinase: ispE (DGMP_08800).
(5) 2-Phospho-4-(cytidine 5'-diphospho)-2-C-methyl-D-erythritol <=> 2-C-Methyl-D-erythritol 2,4-cyclodiphosphate. 2-Phospho-4-(cytidine 5'-diphospho)-2-C-methyl-D-erythritol <=> 2-C-Methyl-D-erythritol 2,4-cyclodiphosphate + CMP (R05637, EC 4.6.1.12). Catalysed by 2-C-methyl-D-erythritol 4-phosphate cytidylyltransferase / 2-C-methyl-D-erythritol 2,4-cyclodiphosphate synthase: ispDF.
(6) 2-C-Methyl-D-erythritol 2,4-cyclodiphosphate <=> 1-Hydroxy-2-methyl-2-butenyl 4-diphosphate. 2-C-Methyl-D-erythritol 2,4-cyclodiphosphate + 2 Reduced ferredoxin <=> 1-Hydroxy-2-methyl-2-butenyl 4-diphosphate + H2O + 2 Oxidized ferredoxin (R08689, EC 1.17.7.1). Catalysed by (E)-4-hydroxy-3-methylbut-2-enyl-diphosphate synthase: ispG (DGMP_05080). Alternatively: 1-Hydroxy-2-methyl-2-butenyl 4-diphosphate + H2O + Oxidized flavodoxin <=> 2-C-Methyl-D-erythritol 2,4-cyclodiphosphate + Reduced flavodoxin (R10859, EC 1.17.7.3). Catalysed by (E)-4-hydroxy-3-methylbut-2-enyl-diphosphate synthase: ispG.
(7) 1-Hydroxy-2-methyl-2-butenyl 4-diphosphate <=> Isopentenyl diphosphate. 1-Hydroxy-2-methyl-2-butenyl 4-diphosphate + 2 Reduced ferredoxin + 2 H+ <=> Isopentenyl diphosphate + 2 Oxidized ferredoxin + H2O (R05884, EC 1.17.7.4). Catalysed by 4-hydroxy-3-methylbut-2-en-1-yl diphosphate reductase: DGMP_14620.
(8) Isopentenyl diphosphate <=> Dimethylallyl diphosphate. Reaction R01123.

De novo pyrimidine biosynthesis, glutamine (+ PRPP) => UMP (module M00051, partly present):
(1) L-Glutamine <=> Carbamoyl phosphate. 2 ATP + L-Glutamine + HCO3- + H2O <=> 2 ADP + Orthophosphate + L-Glutamate + Carbamoyl phosphate (R00575, EC 6.3.5.5). Catalysed by carbamoyl-phosphate synthase large subunit: carB (DGMP_25930); carbamoyl-phosphate synthase small subunit: carA (DGMP_25920).
(2) Carbamoyl phosphate <=> N-Carbamoyl-L-aspartate. Carbamoyl phosphate + L-Aspartate <=> Orthophosphate + N-Carbamoyl-L-aspartate (R01397, EC 2.1.3.2). Catalysed by aspartate carbamoyltransferase catalytic subunit: pyrB (DGMP_29760).
(3) N-Carbamoyl-L-aspartate <=> (S)-Dihydroorotate. (S)-Dihydroorotate + H2O <=> N-Carbamoyl-L-aspartate (R01993, EC 3.5.2.3). Catalysed by dihydroorotase: pyrC (DGMP_29750).
(4) (S)-Dihydroorotate <=> Orotate. (S)-Dihydroorotate + Fumarate <=> Orotate + Succinate (R01867, EC 1.3.98.1). Catalysed by dihydroorotate dehydrogenase (fumarate): DGMP_36840. Alternatively: (S)-Dihydroorotate + NAD+ <=> Orotate + H+ + NADH (R01869, EC 1.3.1.14). Catalysed by dihydroorotate dehydrogenase electron transfer subunit: DGMP_24990, DGMP_25000; dihydroorotate dehydrogenase (NAD+) catalytic subunit: pyrD (DGMP_24980).
(5) Orotate + 5-Phospho-alpha-D-ribose 1-diphosphate <=> Orotidine 5'-phosphate. Orotidine 5'-phosphate + Diphosphate <=> Orotate + 5-Phospho-alpha-D-ribose 1-diphosphate (R01870, EC 2.4.2.10). Catalysed by orotate phosphoribosyltransferase: pyrE (DGMP_12060).
(6) Orotidine 5'-phosphate <=> UMP. Orotidine 5'-phosphate <=> UMP + CO2 (R00965, EC 4.1.1.23). Catalysed by orotidine-5'-phosphate decarboxylase: pyrF (DGMP_33490).

Cobalamin biosynthesis, aerobic, uroporphyrinogen III => precorrin 2 => cobyrinate a,c-diamide (module M00925, partly present):
(1) Uroporphyrinogen III <=> Precorrin 2. Reaction R03194 (DGMP_28260), as in step 1 of module M00924.
(2) Precorrin 2 <=> Precorrin 3A. S-Adenosyl-L-methionine + Precorrin 2 <=> S-Adenosyl-L-homocysteine + Precorrin 3A + H+ (R03948, EC 2.1.1.130). Catalysed by precorrin-2/cobalt-factor-2 C20-methyltransferase: cbiL.
(3) Precorrin 3A <=> Precorrin 3B. Reaction R05217.
(4) Precorrin 3B <=> Precorrin 4. S-Adenosyl-L-methionine + Precorrin 3B <=> S-Adenosyl-L-homocysteine + Precorrin 4 (R05180, EC 2.1.1.131). Catalysed by precorrin-3B C17-methyltransferase / cobalt-factor III methyltransferase: DGMP_11820.
(5) Precorrin 4 <=> Precorrin 5. S-Adenosyl-L-methionine + Precorrin 4 <=> S-Adenosyl-L-homocysteine + Precorrin 5 (R05181, EC 2.1.1.133). Catalysed by precorrin-4/cobalt-precorrin-4 C11-methyltransferase: DGMP_11840.
(6) Precorrin 5 <=> Precorrin 6X. Reaction R05219.
(7) Precorrin 6X <=> Precorrin 6Y. Reaction R05150.
(8) Precorrin 6Y <=> Precorrin 8X. 2 S-Adenosyl-L-methionine + Precorrin 6Y <=> 2 S-Adenosyl-L-homocysteine + Precorrin 8X + CO2 (R05149, EC 2.1.1.132). Catalysed by precorrin-6B C5,15-methyltransferase / cobalt-precorrin-6B C5,C15-methyltransferase: DGMP_11850.
(9) Precorrin 8X <=> Hydrogenobyrinate (R05177, EC 5.4.99.61). Catalysed by precorrin-8X/cobalt-precorrin-8 methylmutase: cbiC.
(10) Hydrogenobyrinate <=> Hydrogenobyrinate a,c diamide. Hydrogenobyrinate + 2 L-Glutamine + 2 ATP + 2 H2O <=> Hydrogenobyrinate a,c diamide + 2 Orthophosphate + 2 L-Glutamate + 2 ADP (R05224, EC 6.3.5.9). Catalysed by cobyrinic acid a,c-diamide synthase: cobB, cbiA.
(11) Hydrogenobyrinate a,c diamide <=> Cob(II)yrinate a,c diamide. Reaction R05227.

Methionine biosynthesis, aspartate => homoserine => methionine (module M00017, partly present):
(1) L-Aspartate <=> 4-Phospho-L-aspartate. Reaction R00480 (DGMP_33250), as in step 1 of module M00527.
(2) 4-Phospho-L-aspartate <=> L-Aspartate 4-semialdehyde. Reaction R02291 (asd), as in step 2 of module M00527.
(3) L-Aspartate 4-semialdehyde <=> L-Homoserine. L-Homoserine + NAD+ <=> L-Aspartate 4-semialdehyde + NADH + H+ (R01773, EC 1.1.1.3). Catalysed by homoserine dehydrogenase: hom (DGMP_28280). Alternatively: L-Homoserine + NADP+ <=> L-Aspartate 4-semialdehyde + NADPH + H+ (R01775, EC 1.1.1.3). Catalysed by homoserine dehydrogenase: hom.
(4) L-Homoserine <=> O-Succinyl-L-homoserine. Succinyl-CoA + L-Homoserine <=> CoA + O-Succinyl-L-homoserine (R01777, EC 2.3.1.46). Catalysed by homoserine O-acetyltransferase/O-succinyltransferase: metX (DGMP_24090).
(5) O-Succinyl-L-homoserine <=> L-Cystathionine. Reaction R03260.
(6) From the product of step 3: L-Homoserine <=> O-Phospho-L-homoserine. Reaction R01771.
(7) O-Phospho-L-homoserine <=> L-Cystathionine. Reaction R13363.
(8) L-Cystathionine <=> L-Homocysteine. L-Cystathionine + H2O <=> L-Homocysteine + Ammonia + Pyruvate (R01286, EC 4.4.1.13). Catalysed by cysteine-S-conjugate beta-lyase: metC (DGMP_30170).
(9) L-Homocysteine <=> L-Methionine. Reaction R00946 or R04405.

Pyridoxal phosphate biosynthesis, erythrose-4P => pyridoxal-P (module M00124, partly present):
(1) D-Erythrose 4-phosphate <=> 4-Phospho-D-erythronate. D-Erythrose 4-phosphate + NAD+ + H2O <=> 4-Phospho-D-erythronate + NADH + H+ (R01825, EC 1.2.1.72). Catalysed by D-erythrose 4-phosphate dehydrogenase: epd (DGMP_12090).
(2) 4-Phospho-D-erythronate <=> 2-Oxo-3-hydroxy-4-phosphobutanoate. Reaction R04210.
(3) 2-Oxo-3-hydroxy-4-phosphobutanoate <=> O-Phospho-4-hydroxy-L-threonine. O-Phospho-4-hydroxy-L-threonine + 2-Oxoglutarate <=> 2-Oxo-3-hydroxy-4-phosphobutanoate + L-Glutamate (R05085, EC 2.6.1.52). Catalysed by phosphoserine aminotransferase: DGMP_14750.
(4) O-Phospho-4-hydroxy-L-threonine <=> 2-Amino-3-oxo-4-phosphonooxybutyrate. O-Phospho-4-hydroxy-L-threonine + NAD+ <=> 2-Amino-3-oxo-4-phosphonooxybutyrate + NADH + H+ (R05681, EC 1.1.1.262). Catalysed by 4-hydroxythreonine-4-phosphate dehydrogenase: pdxA (DGMP_10560).
(5) 2-Amino-3-oxo-4-phosphonooxybutyrate <=> 3-Amino-2-oxopropyl phosphate. 2-Amino-3-oxo-4-phosphonooxybutyrate <=> 3-Amino-2-oxopropyl phosphate + CO2 (R07406, EC 1.1.1.262). Catalysed by 4-hydroxythreonine-4-phosphate dehydrogenase: pdxA.
(6) 3-Amino-2-oxopropyl phosphate <=> Pyridoxine phosphate. 3-Amino-2-oxopropyl phosphate + 1-Deoxy-D-xylulose 5-phosphate <=> Pyridoxine phosphate + Orthophosphate + 2 H2O (R05838, EC 2.6.99.2). Catalysed by pyridoxine 5-phosphate synthase: DGMP_17420.
(7) Pyridoxine phosphate <=> Pyridoxal phosphate. Pyridoxine phosphate + Oxygen <=> Hydrogen peroxide + Pyridoxal phosphate (R00278, EC 1.4.3.5). Catalysed by pyridoxamine 5'-phosphate oxidase: pdxH (DGMP_20250).

Pyrimidine deoxyribonucleotide biosynthesis, UDP => dTTP (module M00938, partly present):
(1) UDP <=> dUDP. Reaction R02018 (nrdJ), as in step 7 of module M00053.
(2) dUDP <=> dUTP. Reaction R02331 (ndk), as in step 8 of module M00053.
(3) dUTP <=> dUMP. dUTP + H2O <=> dUMP + Diphosphate (R02100, EC 3.6.1.23). Catalysed by dUTP diphosphatase: dut (DGMP_19110).
(4) dUMP <=> dTMP. 5,10-Methylenetetrahydrofolate + dUMP + NADPH + H+ <=> Tetrahydrofolate + dTMP + NADP+ (R06613, EC 2.1.1.148). Catalysed by thymidylate synthase (FAD): DGMP_15930.
(5) dTMP <=> dTDP. ATP + dTMP <=> ADP + dTDP (R02094, EC 2.7.4.9). Catalysed by dTMP kinase: DGMP_10550.
(6) dTDP <=> dTTP. ATP + dTDP <=> ADP + dTTP (R02093, EC 2.7.4.6). Catalysed by nucleoside-diphosphate kinase: ndk.

Thiamine biosynthesis, prokaryotes, AIR (+ DXP/tyrosine) => TMP/TPP (module M00127, partly present):
(1) Sulfur-carrier protein <=> Adenylyl-[sulfur-carrier protein]. Sulfur-carrier protein + ATP <=> Adenylyl-[sulfur-carrier protein] + Diphosphate (R07459, EC 2.7.7.73). Catalysed by sulfur carrier protein ThiS adenylyltransferase: DGMP_34630.
(2) Adenylyl-[sulfur-carrier protein] <=> Thiocarboxy-[sulfur-carrier protein]. Reaction R07461.
(3) New starting compound: L-Tyrosine <=> Iminoglycine. L-Tyrosine + S-Adenosyl-L-methionine + Reduced acceptor <=> Iminoglycine + 4-Cresol + 5'-Deoxyadenosine + L-Methionine + Acceptor (R10246, EC 4.1.99.19). Catalysed by 2-iminoacetate synthase: DGMP_34640.
